Microbial metabolism in diverse environments - Providencia hangzhouensis (part 2 of 2)
KEGG pathway phag01120
Organism: Providencia hangzhouensis (Prokaryotes > Bacteria > Enterobacteria > Providencia)
Projected from a reference pathway through KEGG orthologs, so not all of it need apply to this organism.

[Further reactions]
- (S)-Malate <=> Pyruvate + CO2. (S)-Malate + NADP+ <=> Pyruvate + CO2 + NADPH + H+ (R00216, EC 1.1.1.40). Catalysed by malate dehydrogenase (oxaloacetate-decarboxylating)(NADP+): maeB (PZ638_09585).
- Ethylene glycol <=> Glycolaldehyde. Ethylene glycol + NAD+ <=> Glycolaldehyde + NADH + H+ (R01781, EC 1.1.1.77). Catalysed by lactaldehyde reductase: fucO (PZ638_18550).
- Glycolate <=> Glyoxylate. Glycolate + NADP+ <=> Glyoxylate + NADPH + H+ (R00465, EC 1.1.1.79). Catalysed by glyoxylate/hydroxypyruvate/2-ketogluconate reductase: PZ638_17960; glyoxylate/hydroxypyruvate reductase: ghrA.
- Glycolate <=> Glyoxylate. Glycolate + NAD+ <=> Glyoxylate + NADH + H+ (R00717, EC 1.1.1.29). Catalysed by glycerate dehydrogenase: PZ638_18140.
- (S)-Malate <=> Glyoxylate. (S)-Malate + CoA <=> Acetyl-CoA + H2O + Glyoxylate (R00472, EC 2.3.3.9). Catalysed by malate synthase: aceB (PZ638_01915).
- Pyruvate <=> Phosphoenolpyruvate. ATP + Pyruvate <=> ADP + Phosphoenolpyruvate (R00200, EC 2.7.1.40). Catalysed by pyruvate kinase: pyk (PZ638_11455), pykF (PZ638_12320).
- Phosphonoacetaldehyde <=> Acetaldehyde. Phosphonoacetaldehyde + H2O <=> Acetaldehyde + Orthophosphate (R00747, EC 3.11.1.1). Catalysed by phosphonoacetaldehyde hydrolase: PZ638_18860.
- Pyruvate <=> Acetyl-CoA. Pyruvate + CoA + NAD+ <=> Acetyl-CoA + CO2 + NADH + H+ (R00209, EC 1.2.1.104). Catalysed by pyruvate dehydrogenase E1 component: aceE (PZ638_06210); dihydrolipoyl dehydrogenase: lpdA (PZ638_06220); pyruvate dehydrogenase E2 component (dihydrolipoyllysine-residue acetyltransferase): aceF (PZ638_06215).
- Pyruvate <=> Acetyl-CoA. Acetyl-CoA + Formate <=> CoA + Pyruvate (R00212, EC 2.3.1.54). Catalysed by formate C-acetyltransferase: pflB (PZ638_14380).
- Pyruvate + Succinate semialdehyde <=> 2,4-Dihydroxyhept-2-enedioate. Succinate semialdehyde + Pyruvate <=> 2,4-Dihydroxyhept-2-enedioate (R01647, EC 4.1.2.52). Catalysed by 4-hydroxy-2-oxoheptanedioate aldolase: hpaI (PZ638_03970).
- Succinate semialdehyde <=> Succinate. Succinate semialdehyde + NAD+ + H2O <=> Succinate + NADH + H+ (R00713, EC 1.2.1.16). Catalysed by succinate-semialdehyde dehydrogenase / glutarate-semialdehyde dehydrogenase: PZ638_02935, PZ638_03980.
- Succinate semialdehyde <=> Succinate. Succinate semialdehyde + NADP+ + H2O <=> Succinate + NADPH + H+ (R00714, EC 1.2.1.16, 1.2.1.79). Catalysed by succinate-semialdehyde dehydrogenase / glutarate-semialdehyde dehydrogenase: PZ638_02935, PZ638_03980.
- (S)-3-Hydroxybutanoyl-CoA <=> Acetoacetyl-CoA. (S)-3-Hydroxybutanoyl-CoA + NADP+ <=> Acetoacetyl-CoA + NADPH + H+ (R01976, EC 1.1.1.157). Catalysed by 3-hydroxybutyryl-CoA dehydrogenase: PZ638_00865.
- L-Glutamate <=> L-Glutamine. 2 L-Glutamate + NADP+ <=> L-Glutamine + 2-Oxoglutarate + NADPH + H+ (R00114, EC 1.4.1.13). Catalysed by glutamate synthase (NADPH) small chain: PZ638_16880.
- 2-Oxoglutarate <=> Succinyl-CoA. 2-Oxoglutarate + CoA + NAD+ <=> Succinyl-CoA + CO2 + NADH + H+ (R08549, EC 1.2.1.105). Catalysed by 2-oxoglutarate dehydrogenase E1 component: sucA (PZ638_15260); dihydrolipoyl dehydrogenase: lpdA; 2-oxoglutarate dehydrogenase E2 component (dihydrolipoamide succinyltransferase): odhB (PZ638_15255).
- L-Glutamate <=> 4-Aminobutanoate. L-Glutamate <=> 4-Aminobutanoate + CO2 (R00261, EC 4.1.1.15). Catalysed by glutamate decarboxylase: PZ638_20090.
- L-Glutamate <=> L-Glutamyl-tRNA(Glu). tRNA(Glu) + L-Glutamate + ATP <=> L-Glutamyl-tRNA(Glu) + Diphosphate + AMP (R05578, EC 6.1.1.17). Catalysed by glutamyl-tRNA synthetase: gltX (PZ638_07745).
- L-Glutamyl-tRNA(Glu) <=> (S)-4-Amino-5-oxopentanoate. L-Glutamyl-tRNA(Glu) + NADPH + H+ <=> (S)-4-Amino-5-oxopentanoate + tRNA(Glu) + NADP+ (R04109, EC 1.2.1.70). Catalysed by glutamyl-tRNA reductase: hemA (PZ638_11720).
- (S)-4-Amino-5-oxopentanoate <=> 5-Aminolevulinate. 5-Aminolevulinate <=> (S)-4-Amino-5-oxopentanoate (R02272, EC 5.4.3.8). Catalysed by glutamate-1-semialdehyde 2,1-aminomutase: hemL (PZ638_05085).
- 5-Aminolevulinate <=> Porphobilinogen. 2 5-Aminolevulinate <=> Porphobilinogen + 2 H2O (R00036, EC 4.2.1.24). Catalysed by porphobilinogen synthase: hemB (PZ638_10415).
- Porphobilinogen <=> Hydroxymethylbilane. 4 Porphobilinogen + H2O <=> Hydroxymethylbilane + 4 Ammonia (R00084, EC 2.5.1.61). Catalysed by hydroxymethylbilane synthase: hemC (PZ638_19505).
- Hydroxymethylbilane <=> Uroporphyrinogen III. Hydroxymethylbilane <=> Uroporphyrinogen III + H2O (R03165, EC 4.2.1.75). Catalysed by uroporphyrinogen-III synthase: PZ638_19510.
- Uroporphyrinogen III <=> Precorrin 2. 2 S-Adenosyl-L-methionine + Uroporphyrinogen III <=> 2 S-Adenosyl-L-homocysteine + Precorrin 2 (R03194, EC 2.1.1.107). Catalysed by uroporphyrin-III C-methyltransferase / precorrin-2 dehydrogenase / sirohydrochlorin ferrochelatase: cysG (PZ638_04665); uroporphyrin-III C-methyltransferase: hemX (PZ638_19515).
- Precorrin 2 <=> Sirohydrochlorin. Precorrin 2 + NAD+ <=> Sirohydrochlorin + NADH + H+ (R03947, EC 1.3.1.76). Catalysed by uroporphyrin-III C-methyltransferase / precorrin-2 dehydrogenase / sirohydrochlorin ferrochelatase: cysG.
- Isocitrate <=> Glyoxylate. Isocitrate <=> Succinate + Glyoxylate (R00479, EC 4.1.3.1). Catalysed by isocitrate/methylisocitrate lyase: aceA.
- 3-Phospho-D-glycerate <=> 3-Phosphonooxypyruvate. 3-Phospho-D-glycerate + NAD+ <=> 3-Phosphonooxypyruvate + NADH + H+ (R01513, EC 1.1.1.95). Catalysed by D-3-phosphoglycerate dehydrogenase / 2-oxoglutarate reductase: serA (PZ638_06345).
- Glycerone phosphate <=> Methylglyoxal. Glycerone phosphate <=> Methylglyoxal + Orthophosphate (R01016, EC 4.2.3.3). Catalysed by methylglyoxal synthase: PZ638_14075.
- D-Ribose 5-phosphate <=> 5-Phospho-alpha-D-ribose 1-diphosphate. ATP + D-Ribose 5-phosphate <=> AMP + 5-Phospho-alpha-D-ribose 1-diphosphate (R01049, EC 2.7.6.1). Catalysed by ribose-phosphate pyrophosphokinase: prs (PZ638_11735).
- D-Lysine <=> 6-Amino-2-oxohexanoate. D-Lysine + 2-Oxo acid <=> 6-Amino-2-oxohexanoate + D-Amino acid (R02851, EC 2.6.1.21). Catalysed by D-alanine transaminase: PZ638_08440.
- L-Serine <=> O-Acetyl-L-serine. L-Serine + Acetyl-CoA <=> O-Acetyl-L-serine + CoA (R00586, EC 2.3.1.30). Catalysed by serine O-acetyltransferase: cysE (PZ638_20395).
- Hydrogen sulfide + O-Acetyl-L-serine <=> Acetate + L-Cysteine. O-Acetyl-L-serine + Hydrogen sulfide <=> L-Cysteine + Acetate (R00897, EC 2.5.1.47). Catalysed by cysteine synthase: cysK (PZ638_07705).
- L-Serine <=> 5,10-Methylenetetrahydromethanopterin. L-Serine + 5,6,7,8-Tetrahydromethanopterin <=> 5,10-Methylenetetrahydromethanopterin + Glycine + H2O (R09099, EC 2.1.2.1). Catalysed by glycine hydroxymethyltransferase: glyA.
- 2-Phospho-D-glycerate <=> 3-Phospho-D-glycerate (R01518, EC 5.4.2.11). Catalysed by 2,3-bisphosphoglycerate-dependent phosphoglycerate mutase: gpmA (PZ638_15135); 2,3-bisphosphoglycerate-dependent phosphoglycerate mutase: gpmB (PZ638_03105).
- alpha-D-Glucose 6-phosphate <=> beta-D-Fructose 6-phosphate (R02740, EC 5.3.1.9). Catalysed by glucose-6-phosphate isomerase: pgi.
- 2,5-Dihydroxybenzoate <=> Maleylpyruvate. 2,5-Dihydroxybenzoate + Oxygen <=> Maleylpyruvate (R02656, EC 1.13.11.4). Catalysed by gentisate 1,2-dioxygenase: PZ638_02310.
- 4-Hydroxybenzoate <=> Phenol. 4-Hydroxybenzoate <=> Phenol + CO2 (R01238, EC 4.1.1.61). Catalysed by flavin prenyltransferase: PZ638_08065.
- Formate <=> CO2. Formate + NAD+ <=> H+ + CO2 + NADH (R00519, EC 1.17.1.9). Catalysed by formate dehydrogenase major subunit: fdnG (PZ638_20715); formate dehydrogenase iron-sulfur subunit: fdxH (PZ638_20710); formate dehydrogenase subunit gamma: fdoI (PZ638_20705).
- 4-Hydroxybenzoate <=> 4-Hydroxybenzoyl-CoA. 4-Hydroxybenzoyl-CoA + H2O <=> 4-Hydroxybenzoate + CoA (R01301, EC 3.1.2.23). Catalysed by 4-hydroxybenzoyl-CoA thioesterase: PZ638_02300.
- S-(Hydroxymethyl)glutathione <=> S-Formylglutathione. S-(Hydroxymethyl)glutathione + NAD+ <=> S-Formylglutathione + NADH + H+ (R06983, EC 1.1.1.284). Catalysed by S-(hydroxymethyl)glutathione dehydrogenase / alcohol dehydrogenase: PZ638_06550.
- S-Formylglutathione <=> Formate. S-Formylglutathione + H2O <=> Formate + Glutathione (R00527, EC 3.1.2.12). Catalysed by S-formylglutathione hydrolase: fghA (PZ638_06555).
- D-Gluconic acid <=> 6-Phospho-D-gluconate. ATP + D-Gluconic acid <=> ADP + 6-Phospho-D-gluconate (R01737, EC 2.7.1.12). Catalysed by gluconokinase: gntK (PZ638_02105).
- D-Gluconic acid <=> 2-Keto-D-gluconic acid. D-Gluconic acid + NADP+ <=> 2-Keto-D-gluconic acid + NADPH + H+ (R01739, EC 1.1.1.215). Catalysed by glyoxylate/hydroxypyruvate/2-ketogluconate reductase: PZ638_17960.
- 2-Dehydro-3-deoxy-D-gluconate <=> (4S)-4,6-Dihydroxy-2,5-dioxohexanoate. 2-Dehydro-3-deoxy-D-gluconate + NAD+ <=> (4S)-4,6-Dihydroxy-2,5-dioxohexanoate + NADH + H+ (R01542, EC 1.1.1.127). Catalysed by 2-dehydro-3-deoxy-D-gluconate 5-dehydrogenase: kduD (PZ638_01685).
- L-Aspartate 4-semialdehyde <=> (2S,4S)-4-Hydroxy-2,3,4,5-tetrahydrodipicolinate. L-Aspartate 4-semialdehyde + Pyruvate <=> (2S,4S)-4-Hydroxy-2,3,4,5-tetrahydrodipicolinate + H2O (R10147, EC 4.3.3.7). Catalysed by 4-hydroxy-tetrahydrodipicolinate synthase: dapA (PZ638_09505), dapA (PZ638_11650), PZ638_18610.
- 2-Oxohept-3-enedioate <=> 2,4-Dihydroxyhept-2-enedioate. 2-Oxohept-3-enedioate + H2O <=> 2,4-Dihydroxyhept-2-enedioate (R04132, EC 4.2.1.-). Catalysed by 2-oxo-hept-3-ene-1,7-dioate hydratase: hpaH (PZ638_03975).
- 3-Hydroxypimeloyl-CoA <=> 3-Oxopimeloyl-CoA. 3-Hydroxypimeloyl-CoA + NAD+ <=> 3-Oxopimeloyl-CoA + NADH + H+ (R05305, EC 1.1.1.35). Catalysed by 3-hydroxyacyl-CoA dehydrogenase / enoyl-CoA hydratase / 3-hydroxybutyryl-CoA epimerase: fadJ; 3-hydroxyacyl-CoA dehydrogenase / enoyl-CoA hydratase / 3-hydroxybutyryl-CoA epimerase / enoyl-CoA isomerase: fadB.
- 3-Oxopimeloyl-CoA <=> Glutaryl-CoA. 3-Oxopimeloyl-CoA + CoA <=> Glutaryl-CoA + Acetyl-CoA (R05586, EC 2.3.1.16). Catalysed by acetyl-CoA acyltransferase: fadA, fadI.
- Urea <=> HCO3- + Ammonia. Urea + 2 H2O <=> HCO3- + 2 Ammonia (R13420, EC 3.5.1.5). Catalysed by urease subunit alpha: ureC (PZ638_16470); urease subunit beta: PZ638_16465; urease subunit gamma: PZ638_16460.
- Ammonia <=> L-Glutamine. ATP + L-Glutamate + Ammonia <=> ADP + Orthophosphate + L-Glutamine (R00253, EC 6.3.1.2). Catalysed by glutamine synthetase: glnA (PZ638_01195).
- Urate <=> 5-Hydroxyisourate. Urate + NADH + H+ + Oxygen <=> 5-Hydroxyisourate + NAD+ + H2O (R09514, EC 1.14.13.113). Catalysed by FAD-dependent urate hydroxylase: PZ638_07795.
- Dimethyl sulfide <=> Dimethyl sulfoxide. Dimethyl sulfide + Menaquinone + H2O <=> Dimethyl sulfoxide + Menaquinol (R09501, EC 1.8.5.3). Catalysed by anaerobic dimethyl sulfoxide reductase subunit A: PZ638_08425, PZ638_11575, PZ638_18280; anaerobic dimethyl sulfoxide reductase subunit B: PZ638_05670, PZ638_08420, PZ638_11570, PZ638_18275; anaerobic dimethyl sulfoxide reductase subunit C: PZ638_05665, PZ638_08415, PZ638_11565.
- 3'-Phosphoadenylyl sulfate <=> Adenylyl sulfate. 3'-Phosphoadenylyl sulfate + H2O <=> Adenylyl sulfate + Orthophosphate (R00508, EC 3.1.3.7). Catalysed by 3'(2'), 5'-bisphosphate nucleotidase: cysQ (PZ638_19245).
- O-Succinyl-L-homoserine + Hydrogen sulfide <=> L-Homocysteine + Succinate (R01288, EC 2.5.1.48). Catalysed by cystathionine gamma-synthase: metB (PZ638_20110).
- Hydrogen sulfide <=> Polysulfide. n Hydrogen sulfide + n Quinone <=> Polysulfide + n Hydroquinone (R10152, EC 1.8.5.4). Catalysed by sulfide:quinone oxidoreductase: PZ638_04615.
- Anthraniloyl-CoA <=> 2-Amino-5-oxocyclohex-1-enecarbonyl-CoA. Anthraniloyl-CoA + Oxygen + 2 NADH + 2 H+ <=> 2-Amino-5-oxocyclohex-1-enecarbonyl-CoA + H2O + 2 NAD+ (R03998, EC 1.14.13.40). Catalysed by anthraniloyl-CoA monooxygenase: PZ638_02305.
- Anthraniloyl-CoA <=> 2-Amino-5-oxocyclohex-1-enecarbonyl-CoA. Anthraniloyl-CoA + Oxygen + 2 NADPH + 2 H+ <=> 2-Amino-5-oxocyclohex-1-enecarbonyl-CoA + H2O + 2 NADP+ (R03999, EC 1.14.13.40). Catalysed by anthraniloyl-CoA monooxygenase: PZ638_02305.
- Thiosulfate <=> Sulfite. Thiosulfate + Cyanide ion <=> Sulfite + Thiocyanate (R01931, EC 2.8.1.1). Catalysed by thiosulfate/3-mercaptopyruvate sulfurtransferase: sseA (PZ638_14920); thiosulfate sulfurtransferase: glpE (PZ638_00975).
- Thiosulfate <=> Tetrathionate. Tetrathionate + 2 e- <=> 2 Thiosulfate (R10150). Catalysed by tetrathionate reductase subunit A: ttrA (PZ638_13570); tetrathionate reductase subunit B: ttrB (PZ638_13580); tetrathionate reductase subunit C: ttrC (PZ638_13575).
- Carbamoyl phosphate <=> Ammonia + CO2. ATP + Ammonia + HCO3- <=> ADP + Carbamoyl phosphate + H2O (R00150, EC 2.7.2.2). Catalysed by carbamate kinase: PZ638_00785.
- D-Glucose 1-phosphate <=> UDP-glucose. UTP + D-Glucose 1-phosphate <=> Diphosphate + UDP-glucose (R00289, EC 2.7.7.9). Catalysed by UTP--glucose-1-phosphate uridylyltransferase: galU (PZ638_10195).
- UDP-glucose <=> UDP-glucuronate. UDP-glucose + H2O + 2 NAD+ <=> UDP-glucuronate + 2 NADH + 2 H+ (R00286, EC 1.1.1.22). Catalysed by UDPglucose 6-dehydrogenase: PZ638_20605.
- O-Phospho-L-serine <=> L-Serine. O-Phospho-L-serine + H2O <=> L-Serine + Orthophosphate (R00582, EC 3.1.3.3). Catalysed by phosphoserine phosphatase: serB (PZ638_03060).
- (R)-Lactate <=> Pyruvate. (R)-Lactate + NAD+ <=> Pyruvate + NADH + H+ (R00704, EC 1.1.1.28). Catalysed by D-lactate dehydrogenase (quinone): dld (PZ638_08905); D-lactate dehydrogenase: PZ638_11280.
- Ethanol <=> Acetaldehyde. Ethanol + NAD+ <=> Acetaldehyde + NADH + H+ (R00754, EC 1.1.1.1). Catalysed by S-(hydroxymethyl)glutathione dehydrogenase / alcohol dehydrogenase: PZ638_06550; acetaldehyde dehydrogenase / alcohol dehydrogenase: adhE.
- D-Fructose 1-phosphate <=> Glycerone phosphate. D-Fructose 1-phosphate <=> Glycerone phosphate + D-Glyceraldehyde (R02568, EC 4.1.2.13). Catalysed by fructose-bisphosphate aldolase, class II: fbaA.
- D-Glucose 1-phosphate <=> alpha-D-Glucose. D-Glucose 1-phosphate + H2O <=> alpha-D-Glucose + Orthophosphate (R00947, EC 3.1.3.10). Catalysed by glucose-1-phosphatase: agp (PZ638_13645); glucose-1-phosphatase: yihX (PZ638_01215).
- alpha-D-Glucose <=> beta-D-Glucose (R01602, EC 5.1.3.3). Catalysed by aldose 1-epimerase: PZ638_06495, galM (PZ638_06645).
- D-Glucose 1-phosphate <=> alpha-D-Glucose 6-phosphate (R00959, EC 5.4.2.2). Catalysed by phosphoglucomutase: pgm (PZ638_14290).
- Butanal <=> Butanoyl-CoA. Butanal + CoA + NAD+ <=> Butanoyl-CoA + NADH + H+ (R01172, EC 1.2.1.10). Catalysed by acetaldehyde dehydrogenase (acetylating): PZ638_17680; acetaldehyde dehydrogenase / alcohol dehydrogenase: adhE.
- Butanoyl-CoA <=> Crotonoyl-CoA. Butanoyl-CoA + NAD+ <=> Crotonoyl-CoA + NADH + H+ (R01171, EC 1.3.1.44). Catalysed by enoyl-[acyl-carrier protein] reductase / trans-2-enoyl-CoA reductase (NAD+): PZ638_12880.
- myo-Inositol <=> 2,4,6/3,5-Pentahydroxycyclohexanone. myo-Inositol + NAD+ <=> 2,4,6/3,5-Pentahydroxycyclohexanone + NADH + H+ (R01183, EC 1.1.1.18). Catalysed by myo-inositol 2-dehydrogenase / D-chiro-inositol 1-dehydrogenase: iolG (PZ638_05850).
- 2,4,6/3,5-Pentahydroxycyclohexanone <=> 3D-3,5/4-Trihydroxycyclohexane-1,2-dione. 2,4,6/3,5-Pentahydroxycyclohexanone <=> 3D-3,5/4-Trihydroxycyclohexane-1,2-dione + H2O (R02782, EC 4.2.1.44). Catalysed by inosose dehydratase: iolE (PZ638_05875).
- 3D-3,5/4-Trihydroxycyclohexane-1,2-dione <=> 5-Deoxy-D-glucuronate. 3D-3,5/4-Trihydroxycyclohexane-1,2-dione + H2O <=> 5-Deoxy-D-glucuronate (R08603, EC 3.7.1.22). Catalysed by 3D-(3,5/4)-trihydroxycyclohexane-1,2-dione acylhydrolase (decyclizing): iolD (PZ638_05845).
- 5-Deoxy-D-glucuronate <=> 2-Deoxy-5-keto-D-gluconic acid (R08503, EC 5.3.1.30). Catalysed by 5-deoxy-glucuronate isomerase: iolB (PZ638_05880).
- 2-Deoxy-5-keto-D-gluconic acid <=> 2-Deoxy-5-keto-D-gluconic acid 6-phosphate. 2-Deoxy-5-keto-D-gluconic acid + ATP <=> 2-Deoxy-5-keto-D-gluconic acid 6-phosphate + ADP (R05661, EC 2.7.1.92). Catalysed by 5-dehydro-2-deoxygluconokinase: iolC (PZ638_05870).
- Benzoyl phosphate <=> Benzoate. Benzoyl phosphate + H2O <=> Benzoate + Orthophosphate (R01421, EC 3.6.1.7). Catalysed by acylphosphatase: PZ638_14060.
- Pyridoxamine <=> Pyridoxal. Pyridoxamine + H2O + Oxygen <=> Pyridoxal + Ammonia + Hydrogen peroxide (R01710, EC 1.4.3.5). Catalysed by pyridoxamine 5'-phosphate oxidase: pdxH (PZ638_12225).
- Pyridoxine <=> Pyridoxal. Pyridoxine + Oxygen <=> Pyridoxal + Hydrogen peroxide (R01711, EC 1.4.3.5). Catalysed by pyridoxamine 5'-phosphate oxidase: pdxH.
- L-Homoserine <=> O-Phospho-L-homoserine. ATP + L-Homoserine <=> ADP + O-Phospho-L-homoserine (R01771, EC 2.7.1.39). Catalysed by homoserine kinase: thrB (PZ638_03130).
- O-Phospho-L-homoserine <=> L-Threonine. O-Phospho-L-homoserine + H2O <=> L-Threonine + Orthophosphate (R01466, EC 4.2.3.1). Catalysed by threonine synthase: thrC (PZ638_03135).
- L-Threonine <=> Glycine. L-Threonine <=> Glycine + Acetaldehyde (R00751, EC 4.1.2.48). Catalysed by threonine aldolase: PZ638_10630.
- L-Homoserine <=> L-Aspartate 4-semialdehyde. L-Homoserine + NAD+ <=> L-Aspartate 4-semialdehyde + NADH + H+ (R01773, EC 1.1.1.3). Catalysed by bifunctional aspartokinase / homoserine dehydrogenase 1: thrA; bifunctional aspartokinase / homoserine dehydrogenase 2: PZ638_20105.
- L-Homoserine <=> L-Aspartate 4-semialdehyde. L-Homoserine + NADP+ <=> L-Aspartate 4-semialdehyde + NADPH + H+ (R01775, EC 1.1.1.3). Catalysed by bifunctional aspartokinase / homoserine dehydrogenase 1: thrA; bifunctional aspartokinase / homoserine dehydrogenase 2: PZ638_20105.
- L-Homoserine <=> O-Succinyl-L-homoserine. Succinyl-CoA + L-Homoserine <=> CoA + O-Succinyl-L-homoserine (R01777, EC 2.3.1.46). Catalysed by homoserine O-succinyltransferase/O-acetyltransferase: metA (PZ638_01910).
- L-Rhamnose <=> L-Rhamnulose (R02437, EC 5.3.1.14). Catalysed by L-rhamnose isomerase: PZ638_18535.
- L-Rhamnulose <=> L-Rhamnulose 1-phosphate. ATP + L-Rhamnulose <=> ADP + L-Rhamnulose 1-phosphate (R03014, EC 2.7.1.5). Catalysed by rhamnulokinase: rhaB (PZ638_18530).
- L-Rhamnulose 1-phosphate <=> (S)-Lactaldehyde + Glycerone phosphate. L-Rhamnulose 1-phosphate <=> Glycerone phosphate + (S)-Lactaldehyde (R02263, EC 4.1.2.19). Catalysed by rhamnulose-1-phosphate aldolase: rhaD (PZ638_18540).
- D-Mannonate <=> D-Fructuronate. D-Mannonate + NAD+ <=> D-Fructuronate + NADH + H+ (R02454, EC 1.1.1.57). Catalysed by fructuronate reductase: PZ638_15055, PZ638_20675.
- Trimethylamine N-oxide <=> Trimethylamine. Trimethylamine + 2 Ferricytochrome c + H2O <=> Trimethylamine N-oxide + 2 Ferrocytochrome c + 2 H+ (R02560, EC 1.7.2.3). Catalysed by trimethylamine-N-oxide reductase (cytochrome c): torA (PZ638_05575).
- 4-Hydroxyphenylacetate <=> 3,4-Dihydroxyphenylacetate. 4-Hydroxyphenylacetate + Oxygen + NADH + H+ <=> 3,4-Dihydroxyphenylacetate + NAD+ + H2O (R02698, EC 1.14.14.9). Catalysed by 4-hydroxyphenylacetate 3-monooxygenase: hpaB (PZ638_03955); flavin reductase (NADH): hpaC (PZ638_03950).
- N-Succinyl-LL-2,6-diaminoheptanedioate <=> LL-2,6-Diaminoheptanedioate. N-Succinyl-LL-2,6-diaminoheptanedioate + H2O <=> Succinate + LL-2,6-Diaminoheptanedioate (R02734, EC 3.5.1.18). Catalysed by succinyl-diaminopimelate desuccinylase: dapE (PZ638_09570).
- LL-2,6-Diaminoheptanedioate <=> meso-2,6-Diaminoheptanedioate (R02735, EC 5.1.1.7). Catalysed by diaminopimelate epimerase: dapF (PZ638_19485).
- meso-2,6-Diaminoheptanedioate <=> L-Lysine. meso-2,6-Diaminoheptanedioate <=> L-Lysine + CO2 (R00451, EC 4.1.1.20). Catalysed by diaminopimelate decarboxylase: PZ638_00130, lysA (PZ638_04310).
- D-Fructose <=> D-Fructose 1-phosphate. Protein N(pi)-phospho-L-histidine + D-Fructose <=> Protein histidine + D-Fructose 1-phosphate (R03232, EC 2.7.1.202). Catalysed by fructose PTS system EIIBC or EIIC component: fruA (PZ638_05385), PZ638_15120.
- D-Allose 6-phosphate <=> D-Allulose 6-phosphate (R09030, EC 5.3.1.6). Catalysed by ribose 5-phosphate isomerase B: rpiB.
- 7-Methyl-3-oxo-6-octenoyl-CoA <=> 5-Methylhex-4-enoyl-CoA + Acetyl-CoA. 7-Methyl-3-oxo-6-octenoyl-CoA + CoA <=> 5-Methylhex-4-enoyl-CoA + Acetyl-CoA (R08091, EC 2.3.1.16). Catalysed by acetyl-CoA acyltransferase: fadA, fadI.
- (2E)-5-Methylhexa-2,4-dienoyl-CoA <=> 3-Hydroxy-5-methylhex-4-enoyl-CoA. (2E)-5-Methylhexa-2,4-dienoyl-CoA + H2O <=> 3-Hydroxy-5-methylhex-4-enoyl-CoA (R08093, EC 4.2.1.17). Catalysed by enoyl-CoA hydratase: paaF; 3-hydroxyacyl-CoA dehydrogenase / enoyl-CoA hydratase / 3-hydroxybutyryl-CoA epimerase: fadJ; 3-hydroxyacyl-CoA dehydrogenase / enoyl-CoA hydratase / 3-hydroxybutyryl-CoA epimerase / enoyl-CoA isomerase: fadB.
- 3-Hydroxy-5-methylhex-4-enoyl-CoA <=> 5-Methyl-3-oxo-4-hexenoyl-CoA. 3-Hydroxy-5-methylhex-4-enoyl-CoA + NAD+ <=> 5-Methyl-3-oxo-4-hexenoyl-CoA + NADH + H+ (R08094, EC 1.1.1.35). Catalysed by 3-hydroxyacyl-CoA dehydrogenase / enoyl-CoA hydratase / 3-hydroxybutyryl-CoA epimerase: fadJ; 3-hydroxyacyl-CoA dehydrogenase / enoyl-CoA hydratase / 3-hydroxybutyryl-CoA epimerase / enoyl-CoA isomerase: fadB.
- 5-Methyl-3-oxo-4-hexenoyl-CoA <=> 3-Methylcrotonyl-CoA. 5-Methyl-3-oxo-4-hexenoyl-CoA + CoA <=> 3-Methylcrotonyl-CoA + Acetyl-CoA (R08095, EC 2.3.1.16). Catalysed by acetyl-CoA acyltransferase: fadA, fadI.
- 2-Aminoethylphosphonate <=> Phosphonoacetaldehyde. 2-Aminoethylphosphonate + Pyruvate <=> Phosphonoacetaldehyde + L-Alanine (R04152, EC 2.6.1.37). Catalysed by 2-aminoethylphosphonate-pyruvate transaminase: phnW (PZ638_18865).
- O-Phospho-L-serine <=> 3-Phosphonooxypyruvate. O-Phospho-L-serine + 2-Oxoglutarate <=> 3-Phosphonooxypyruvate + L-Glutamate (R04173, EC 2.6.1.52). Catalysed by phosphoserine aminotransferase: serC (PZ638_14285).
- 2,3,4,5-Tetrahydrodipicolinate <=> (2S,4S)-4-Hydroxy-2,3,4,5-tetrahydrodipicolinate. 2,3,4,5-Tetrahydrodipicolinate + NAD+ + H2O <=> (2S,4S)-4-Hydroxy-2,3,4,5-tetrahydrodipicolinate + NADH + H+ (R04198, EC 1.17.1.8). Catalysed by 4-hydroxy-tetrahydrodipicolinate reductase: dapB (PZ638_03280).
- 2,3,4,5-Tetrahydrodipicolinate <=> (2S,4S)-4-Hydroxy-2,3,4,5-tetrahydrodipicolinate. 2,3,4,5-Tetrahydrodipicolinate + NADP+ + H2O <=> (2S,4S)-4-Hydroxy-2,3,4,5-tetrahydrodipicolinate + NADPH + H+ (R04199, EC 1.17.1.8). Catalysed by 4-hydroxy-tetrahydrodipicolinate reductase: dapB.
- 2,3,4,5-Tetrahydrodipicolinate <=> N-Succinyl-2-L-amino-6-oxoheptanedioate. Succinyl-CoA + 2,3,4,5-Tetrahydrodipicolinate + H2O <=> CoA + N-Succinyl-2-L-amino-6-oxoheptanedioate (R04365, EC 2.3.1.117). Catalysed by 2,3,4,5-tetrahydropyridine-2,6-dicarboxylate N-succinyltransferase: dapD (PZ638_15940).
- N-Succinyl-LL-2,6-diaminoheptanedioate <=> N-Succinyl-2-L-amino-6-oxoheptanedioate. N-Succinyl-LL-2,6-diaminoheptanedioate + 2-Oxoglutarate <=> N-Succinyl-2-L-amino-6-oxoheptanedioate + L-Glutamate (R04475, EC 2.6.1.17). Catalysed by acetylornithine/N-succinyldiaminopimelate aminotransferase: PZ638_01465.
- trans-3-Chloro-2-propene-1-ol <=> trans-3-Chloroallyl aldehyde. trans-3-Chloro-2-propene-1-ol + NAD+ <=> trans-3-Chloroallyl aldehyde + NADH + H+ (R05233, EC 1.1.1.1). Catalysed by S-(hydroxymethyl)glutathione dehydrogenase / alcohol dehydrogenase: PZ638_06550; acetaldehyde dehydrogenase / alcohol dehydrogenase: adhE.
- cis-3-Chloro-2-propene-1-ol <=> cis-3-Chloroallyl aldehyde. cis-3-Chloro-2-propene-1-ol + NAD+ <=> cis-3-Chloroallyl aldehyde + NADH + H+ (R05234, EC 1.1.1.1). Catalysed by S-(hydroxymethyl)glutathione dehydrogenase / alcohol dehydrogenase: PZ638_06550; acetaldehyde dehydrogenase / alcohol dehydrogenase: adhE.
- Phenylacetaldehyde <=> Phenylacetic acid. Phenylacetaldehyde + NAD+ + H2O <=> Phenylacetic acid + NADH + H+ (R02536, EC 1.2.1.39). Catalysed by phenylacetaldehyde dehydrogenase: PZ638_02860.
- Benzoylacetyl-CoA <=> Benzoyl-CoA. Benzoylacetyl-CoA + CoA <=> Benzoyl-CoA + Acetyl-CoA (R05506, EC 2.3.1.16). Catalysed by acetyl-CoA acyltransferase: fadA, fadI.
- Phenylpropanoate <=> cis-3-(Carboxy-ethyl)-3,5-cyclo-hexadiene-1,2-diol. Phenylpropanoate + Oxygen + NADH + H+ <=> cis-3-(Carboxy-ethyl)-3,5-cyclo-hexadiene-1,2-diol + NAD+ (R06782, EC 1.14.12.19). Catalysed by 3-phenylpropionate/trans-cinnamate dioxygenase ferredoxin reductase component: PZ638_16585.
- Lactoyl-CoA <=> (S)-Lactate. Lactoyl-CoA + Acetate <=> (S)-Lactate + Acetyl-CoA (R05508, EC 2.8.3.1). Catalysed by propionate CoA-transferase: PZ638_18205.
- D-Mannonate <=> 2-Dehydro-3-deoxy-D-gluconate. D-Mannonate <=> 2-Dehydro-3-deoxy-D-gluconate + H2O (R05606, EC 4.2.1.8). Catalysed by mannonate dehydratase: PZ638_14525, uxuA (PZ638_20650); mannonate dehydratase: PZ638_20660.
- 1-Hydroxymethylnaphthalene <=> 1-Naphthaldehyde. 1-Hydroxymethylnaphthalene + NAD+ <=> 1-Naphthaldehyde + NADH + H+ (R06917, EC 1.1.1.1). Catalysed by S-(hydroxymethyl)glutathione dehydrogenase / alcohol dehydrogenase: PZ638_06550; acetaldehyde dehydrogenase / alcohol dehydrogenase: adhE.
- (2-Naphthyl)methanol <=> 2-Naphthaldehyde. (2-Naphthyl)methanol + NAD+ <=> 2-Naphthaldehyde + NADH + H+ (R06927, EC 1.1.1.1). Catalysed by S-(hydroxymethyl)glutathione dehydrogenase / alcohol dehydrogenase: PZ638_06550; acetaldehyde dehydrogenase / alcohol dehydrogenase: adhE.
- Phenylacetonitrile <=> Phenylacetic acid. Phenylacetonitrile + 2 H2O <=> Phenylacetic acid + Ammonia (R07855, EC 3.5.5.1). Catalysed by nitrilase: PZ638_02320.
- Benzonitrile <=> Benzoate. Benzonitrile + 2 H2O <=> Benzoate + Ammonia (R05591, EC 3.5.5.1). Catalysed by nitrilase: PZ638_02320.
- 2,4-Diamino-6-nitrotoluene <=> 2,4-Diamino-6-hydroxylaminotoluene (R08034, EC 1.12.99.6). Catalysed by hydrogenase large subunit: hybC (PZ638_16525); hydrogenase small subunit: hybO (PZ638_16540).
- 1D-chiro-Inositol <=> 1-Keto-D-chiro-inositol. 1D-chiro-Inositol + NAD+ <=> 1-Keto-D-chiro-inositol + NADH + H+ (R09951, EC 1.1.1.369). Catalysed by myo-inositol 2-dehydrogenase / D-chiro-inositol 1-dehydrogenase: iolG.
- 3,24-Dioxocholest-4-en-26-oyl-CoA <=> 3-Oxochol-4-en-24-oyl-CoA. 3,24-Dioxocholest-4-en-26-oyl-CoA + CoA <=> 3-Oxochol-4-en-24-oyl-CoA + Propanoyl-CoA (R13467, EC 2.3.1.16). Catalysed by acetyl-CoA acyltransferase: fadA, fadI.
- 3,22-Dioxochol-4-en-24-oyl-CoA <=> 3-Oxopregnene-20-carboxyl-CoA. 3,22-Dioxochol-4-en-24-oyl-CoA + CoA <=> 3-Oxopregnene-20-carboxyl-CoA + Acetyl-CoA (R13471, EC 2.3.1.16). Catalysed by acetyl-CoA acyltransferase: fadA, fadI.
- 3-[(3aS,4S,5R,7aS)-5-Hydroxy-7a-methyl-1-oxooctahydro-1H-inden-4-yl]-3-oxopropanoyl-CoA <=> (3aS,4S,5R,7aS)-5-Hydroxy-7a-methyl-1-oxooctahydro-1H-indene-4-carboxyl-CoA + Acetyl-CoA. 3-[(3aS,4S,5R,7aS)-5-Hydroxy-7a-methyl-1-oxooctahydro-1H-inden-4-yl]-3-oxopropanoyl-CoA + CoA <=> (3aS,4S,5R,7aS)-5-Hydroxy-7a-methyl-1-oxooctahydro-1H-indene-4-carboxyl-CoA + Acetyl-CoA (R13479, EC 2.3.1.16). Catalysed by acetyl-CoA acyltransferase: fadA, fadI.
- 9-Carboxy-6-methyl-3,7-dioxononanoyl-CoA <=> 7-Carboxy-4-methyl-5-oxoheptanoyl-CoA. 9-Carboxy-6-methyl-3,7-dioxononanoyl-CoA + CoA <=> 7-Carboxy-4-methyl-5-oxoheptanoyl-CoA + Acetyl-CoA (R13483, EC 2.3.1.16). Catalysed by acetyl-CoA acyltransferase: fadA, fadI.

[Other genes on the map]
- kduI (PZ638_01690): 5-dehydro-4-deoxy-D-glucuronate isomerase [K01815; EC 5.3.1.17]
- torC (PZ638_05580): pentaheme c-type cytochrome TorC [K03532]
- torD (PZ638_05570): molecular chaperone TorD [K03533]
- fdx (PZ638_07545): ISC system 2Fe-2S type ferredoxin [K04755]
- PZ638_00325: cupin domain-containing protein [K26933; EC 4.2.99.25]

[Modules complete in this genome]
- Pentose phosphate pathway (Pentose phosphate cycle) (M00004)
- Pentose phosphate pathway, oxidative phase, glucose-6P => ribulose-5P (M00006)
- Pentose phosphate pathway, non-oxidative phase, fructose-6P => ribose-5P (M00007)
- Entner-Doudoroff pathway, glucose-6P => glyceraldehyde-3P + pyruvate (M00008)
- Assimilatory sulfate reduction, sulfate => H2S (M00176)
- Homoprotocatechuate degradation, homoprotocatechuate => 2-oxohept-3-enedioate (M00533)
- Ascorbate degradation, ascorbate => D-xylulose-5P (M00550)
- Phosphate acetyltransferase-acetate kinase pathway, acetyl-CoA => acetate (M00579)
- CAM (Crassulacean acid metabolism), dark (M00168)
- Phenylacetate degradation, phenylaxetate => acetyl-CoA/succinyl-CoA (M00878)
- Methylcitrate cycle (M00982)

[Related pathways]
- Glycolysis / Gluconeogenesis; Citrate cycle (TCA cycle); Pentose phosphate pathway; Fructose and mannose metabolism; Ascorbate and aldarate metabolism; Purine metabolism; Glycine, serine and threonine metabolism; Lysine biosynthesis; Lysine degradation; Tyrosine metabolism; Phenylalanine metabolism; Benzoate degradation; Phosphonate and phosphinate metabolism; Inositol phosphate metabolism; Pyruvate metabolism; Chloroalkane and chloroalkene degradation; Naphthalene degradation; Aminobenzoate degradation; Glyoxylate and dicarboxylate metabolism; Styrene degradation; Methane metabolism; Vitamin B6 metabolism; Nicotinate and nicotinamide metabolism; Pinene, camphor and geraniol degradation; Nitrogen metabolism; Sulfur metabolism; Caprolactam degradation
